One subsystem of AGORA2 Salmonella enterica subsp enterica serovar Enteritidis str 648898 4 5, a genome-scale metabolic model of Salmonella enterica subsp enterica serovar Enteritidis str 648898 4 5, version 2.01: 22 reactions and 33 genes.

- 3,4-Dihydroxymandelaldehyde + proton + Nicotinamide adenine dinucleotide - reduced <=> 3,4-Dihydroxyphenylethyleneglycol + Nicotinamide adenine dinucleotide in the cytosol. 3, 4-Dihydroxyphenylethyleneglycol:NAD+ Oxidoreductase (EC 1.1.1.1), encoded by WP_000152558.1 or WP_000864924.1 or SEEE9845_RS26395 or WP_000645184.1 or SEEE9845_RS38515 or SEEE9845_RS34585. Rhea 31150; KEGG R04880; MetaNetX MNXR94833.
- 3-Hydroxyphenylacetate + proton + Nicotinamide adenine dinucleotide - reduced + O2 => (3,4-dihydroxyphenyl)acetate + Water + Nicotinamide adenine dinucleotide in the cytosol. 3-Hydroxyphenylacetate,NADH:oxygen oxidoreductase (3-hydroxylating) (EC 1.14.13.3), encoded by SEEE9845_RS32670. MetaNetX MNXR15304.
- (3,4-dihydroxyphenyl)acetate + O2 => 5-Carboxymethyl-2-hydroxymuconate semialdehyde + proton in the cytosol. 3,4-dihydroxyphenylacetate 2,3-dioxygenase (EC 1.13.11.15), encoded by (SEEE9845_RS32655 or WP_000516978.1) or (WP_000516978.1 or SEEE9845_RS32655). MetaNetX MNXR56777.
- Dopamine + Water + O2 => 3,4-Dihydroxyphenylacetaldehyde + Hydrogen peroxide + Ammonium in the cytosol. 4- (2-Aminoethyl)-1, 2-Benzenediol:Oxygen Oxidoreductase (Deaminating) (Flavin-Containing) (EC 1.4.3.21, 1.4.3.4, 1.4.9.2, 1.4.99.4), encoded by WP_001094307.1. Rhea 27949; KEGG R04300; MetaNetX MNXR94989.
- 5-Carboxymethyl-2-hydroxymuconate <=> 5-Carboxy-2-oxohept-3-enedioate in the cytosol. 5 carboxymethyl 2 hydroxymuconate delta isomerase (EC 5.3.3.10), encoded by SEEE9845_RS32650. MetaNetX MNXR81415.
- 5-Carboxy-2-oxohept-3-enedioate + proton => 2-Hydroxyhepta-2-4-dienedioate + Carbon dioxide in the cytosol. 5 carboxy 2 oxohept 3 enedioate decarboxylation (EC 4.1.1.68), encoded by SEEE9845_RS32660. MetaNetX MNXR85217.
- 2-Hydroxyhepta-2-4-dienedioate <=> 2-Oxohept-3-ene-1,7-dioate in the cytosol. 2-hydroxyhepta-2,4-diene-1,7-dioate isomerase (EC 4.1.1.68), encoded by SEEE9845_RS32660 or WP_000679210.1. MetaNetX MNXR85184.
- 2-Oxohept-3-ene-1,7-dioate + Water => 2,4-Dihydroxyhept-2-enedioate in the cytosol. 2-oxo-hept-3-ene-1,7-dioate hydratase (EC 4.2.1.-), encoded by WP_000884796.1 or SEEE9845_RS32645. MetaNetX MNXR83522.
- 2,4-Dihydroxyhept-2-enedioate => Pyruvate + Succinic semialdehyde in the cytosol. 2,4-dihydroxyhept-2-ene-1,7-dioic acid aldolase (EC 4.1.2.52), encoded by SEEE9845_RS32640. MetaNetX MNXR59271.
- 2,5-dihydroxybenzoate + O2 <=> proton + Maleylpyruvate in the cytosol. Gentisate:oxygen 1,2-oxidoreductase (decyclizing), encoded by WP_000273022.1 or SEEE9845_RS30870.
- Maleylpyruvate <=> 3-Fumarylpyruvate in the cytosol. 3-Maleylpyruvate cis-trans-isomerase, encoded by WP_000969434.1 or WP_000861341.1.
- L-Arogenate + Nicotinamide adenine dinucleotide <=> Carbon dioxide + Nicotinamide adenine dinucleotide - reduced + L-tyrosine in the cytosol. Arogenate dehydrogenase (NAD+) (EC 1.3.1.43), encoded by 984220.3.1075_10_23.peg. MetaNetX MNXR7251.
- S-Adenosyl-L-methionine + Nicotinamide adenine dinucleotide phosphate - reduced + L-tyrosine <=> 5-Deoxyadenosine + proton + Iminoglycine + L-methionine + Nicotinamide adenine dinucleotide phosphate + p-Cresol in the cytosol. 2-iminoacetate synthase, encoded by 984220.3.4322.peg.
- 2-Oxoglutarate + L-tyrosine <=> 3-(4-hydroxyphenyl)pyruvate + L-glutamate in the cytosol. Tyrosine Transaminase (EC 2.6.1.1, 2.6.1.5, 2.6.1.57, 2.6.1.9), encoded by 984220.3.1442_20.peg or 984220.3.1787_21.peg or 984220.3.1944_21.peg or 984220.3.341_21.peg or 984220.3.4100_16.peg or 984220.3.603_21.peg or 984220.3.722_21.peg. KEGG R00734; MetaNetX MNXR105000.
- 2 3-(4-hydroxyphenyl)pyruvate + O2 => 2 4-hydroxyphenylacetate + 2 Carbon dioxide in the cytosol. 4-Hydroxyphenylpyruvate:oxygen oxidoreductase (decarboxylating), encoded by WP_000815308.1.
- 4-hydroxyphenylacetate + proton + Nicotinamide adenine dinucleotide - reduced + O2 => (3,4-dihydroxyphenyl)acetate + Water + Nicotinamide adenine dinucleotide in the cytosol. 4-hydroxyphenylacetate,nadh[c]:oxygen oxidoreductase (3-hydroxylating) (EC 1.14.13.3), encoded by SEEE9845_RS32670. MetaNetX MNXR72011.
- Water + methylammonium + O2 => formaldehyde + Hydrogen peroxide + Ammonium in the cytosol. Methylamine Oxidase (EC 1.4.3.6), encoded by WP_001094307.1. MetaNetX MNXR101406.
- Nicotinamide adenine dinucleotide + Prephenate => 3-(4-hydroxyphenyl)pyruvate + Carbon dioxide + Nicotinamide adenine dinucleotide - reduced in the cytosol. prephenate dehydrogenase (EC 1.3.1.12), encoded by 984220.3.1075_10_23.peg. MetaNetX MNXR4402.
- Nicotinamide adenine dinucleotide phosphate + Prephenate => 3-(4-hydroxyphenyl)pyruvate + Carbon dioxide + Nicotinamide adenine dinucleotide phosphate - reduced in the cytosol. PrephenateNADP+ oxidoreductase(decarboxylating) (EC 1.3.1.13), encoded by SEEE9845_RS29695. MetaNetX MNXR4403.
- ATP + proton + Protein tyrosine <=> Protein Tyrosine Phosphate + ADP in the cytosol. ATP:[protein]-L-tyrosine O-phosphotransferase (receptor-type), encoded by WP_001145332.1.
- S-Adenosyl-L-methionine + Tyramine => N-methyltyraminium + S-Adenosyl-L-homocysteine + proton in the cytosol. Catechol O-Methyltransferase (EC 2.1.1.6), encoded by SEEE9845_RS44175. MetaNetX MNXR7608.
- Water + O2 + Tyramine => (4-hydroxyphenyl)acetaldehyde + Hydrogen peroxide + Ammonium in the cytosol. Tyramine:Oxygen Oxidoreductase (Deaminating) (Flavin-Containing) (Cytosol) (EC 1.4.3.21, 1.4.3.4, 1.4.9.2, 1.4.99.4), encoded by WP_001094307.1. KEGG R02382; MetaNetX MNXR104996.

Genes: 984220.3.4322.peg, WP_000152558.1, WP_000864924.1, SEEE9845_RS26395, WP_000645184.1, SEEE9845_RS38515, SEEE9845_RS34585, WP_000815308.1, SEEE9845_RS32670, WP_001094307.1, SEEE9845_RS32660, SEEE9845_RS32650, SEEE9845_RS32640, SEEE9845_RS32655, WP_000516978.1, WP_000273022.1, SEEE9845_RS30870, WP_000679210.1, 984220.3.1075_10_23.peg, WP_000969434.1, WP_000861341.1, WP_000884796.1, SEEE9845_RS32645, SEEE9845_RS29695, WP_001145332.1, SEEE9845_RS44175, 984220.3.1442_20.peg, 984220.3.1787_21.peg, 984220.3.1944_21.peg, 984220.3.341_21.peg, 984220.3.4100_16.peg, 984220.3.603_21.peg, 984220.3.722_21.peg

Subsystem: Tyrosine metabolism